Organism: Saccharomyces cerevisiae
Category: Metabolite Pathway / Metabolic

## Description
The biosynthesis of cardiolipin (CL) begins in the endoplasmic reticulum. Glycerone phosphate interacts with an NADPH resulting in the release of NADP and glycerol 3-phosphate. Glycerol 3-phosphate reacts with glycerol-3-phosphate O-acyltransferase resulting in the release of 1-acyl-sn-glycerol 3-phosphate (lysophosphatidic acid or LysoPA). The resulting compound reacts with an acyl-CoA via lysophosphatidate acyltransferase, resulting in the release of a phosphatidic acid (PA or 1,2-diacyl-sn-glycerol 3-phosphate). Phosphatidic acid is transported to the mitochondrial outer membrane. Once in, it gets transported into the mitochondrial inner membrane. The phosphatidic acid reacts with cytidine triphosphate through a phosphatidate cytidyltransferase resulting in the release of a CDP-diacylglycerol (CDP-DG). The resulting compound reacts with a glycerol 3-phosphate through a CDP-diacylglycerol-glycerol-3-phosphate 3-phosphatidyltransferase resulting in the release of cytidine monophosphate and phosphatidylglycerophosphate (PGP). PGP reacts with phosphatidylglycerophosphatase GEP4 resulting in the release of phosphatidylglycerol (PG). PG reacts with a CDP-DG through a cardiolipin synthase resulting in the release of CL and cytidine monophosphate. Cardiolipin remodelling begins with the removal of an acyl chain to form 1-monolysocardiolipin (1-MLCL) via the lipase Cld1p. This is followed by the enzyme Taz1p transferring an acyl chain from a phospholipid (e.g. phosphatidylcholine) to reform cardiolipin.

## Reactions and transport
1. Hydrogen Ion + Glycerone phosphate + NADPH => NADP + Glycerol 3-phosphate
2. (2E)-Hexadecenoyl-CoA + Glycerol 3-phosphate => Coenzyme A + 1-palmitoylglycerol 3-phosphate; enzyme: Glycerol-3-phosphate O-acyltransferase (GPT2, SCT1)
3. Palmityl-CoA + 1-palmitoylglycerol 3-phosphate => Coenzyme A + PA(14:1(11Z)/15:1(11Z)); enzyme: oleoyl-CoA: lysophosphatidate acyltransferase (LOA1, ALE1, TGL4, SLC1, TGL5)
4. Transport: PA(14:1(11Z)/15:1(11Z)) [Mitochondrial Outer Membrane] => PA(14:1(11Z)/15:1(11Z)) [Inner Membrane]; transporter: Ups1/Mdm35p heterodimer (UPS1, MDM35)
5. Transport: PA(14:1(11Z)/15:1(11Z)) [Endoplasmic Reticulum] => PA(14:1(11Z)/15:1(11Z)) [Mitochondrial Outer Membrane]; transporter: ERMES COMPLEX (MMM1, MDM12, MDM10, MDM34)
6. PA(14:1(11Z)/15:1(11Z)) + Cytidine triphosphate + Hydrogen Ion => CDP-DG(14:1(11Z)/15:1(11Z)) + Pyrophosphate; enzyme: Phosphatidate cytidylyltransferase (CDS1, TAM41); EC 2.7.7.41
7. CDP-DG(14:1(11Z)/15:1(11Z)) + Glycerol 3-phosphate => Cytidine monophosphate + PGP(16:0/16:0) + Hydrogen Ion; enzyme: CDP-diacylglycerol--glycerol-3-phosphate 3-phosphatidyltransferase (PGS1); EC 2.7.8.5
8. Water + PGP(16:0/16:0) => PG(16:0/16:0) + Phosphate; enzyme: Phosphatidylglycerophosphatase GEP4, mitochondrial (GEP4); EC 3.1.3.27
9. PG(16:0/16:0) + CDP-DG(16:1(11Z)/23:1(11Z)) => Cytidine monophosphate + Hydrogen Ion + CL(14:1(11Z)/15:1(11Z)/16:1(11Z)/23:1(11Z)); enzyme: Cardiolipin synthase (CMP-forming) (CRD1); EC 2.7.8.41
10. CL(14:1(11Z)/15:1(11Z)/16:1(11Z)/23:1(11Z)) => CL(14:1(11Z)/15:1(11Z)/16:1(11Z)/23:1(11Z)) (the change is not specified)
11. CL(14:1(11Z)/15:1(11Z)/16:1(11Z)/23:1(11Z)) => 1-MLCL(0:0/16:0/16:0/16:0); enzyme: lipase Cldp1 (CENPK1137D_3078)
12. 1-MLCL(0:0/16:0/16:0/16:0) => 2-MLCL(16:0/16:0/16:0/0:0)
13. 2-MLCL(16:0/16:0/16:0/0:0) => 2-MLCL(16:0/16:0/16:0/0:0) (the change is not specified)
14. 2-MLCL(16:0/16:0/16:0/0:0) => CL(14:1(11Z)/15:1(11Z)/16:1(11Z)/23:1(11Z)); enzyme: transacylase Taz1p (CENPK1137D_1833)

## Proteins
Glycerol-3-phosphate O-acyltransferase 2 (GPT2, P36148); Glycerol-3-phosphate O-acyltransferase 1 (SCT1, P32784); acyl-CoA:lyso-phospholipid acyltransferase (ALE1, Q08548); Probable 1-acyl-sn-glycerol-3-phosphate acyltransferase (SLC1, P33333); Lipase 4 (TGL4, P36165); Lysophosphatidic acid:oleoyl-CoA acyltransferase 1 (LOA1, Q06508); Lipase 5 (TGL5, Q12043); CDP-diacylglycerol--glycerol-3-phosphate 3-phosphatidyltransferase (PGS1, P25578); Phosphatidate cytidylyltransferase, mitochondrial (TAM41, P53230); Phosphatidylglycerophosphatase GEP4, mitochondrial (GEP4, P38812); Protein UPS1, mitochondrial (UPS1, Q05776); Mitochondrial distribution and morphology protein 34 (MDM34, P53083); Phosphatidate cytidylyltransferase (CDS1, P38221); Mitochondrial distribution and morphology protein 35 (MDM35, O60200); Maintenance of mitochondrial morphology protein 1 (MMM1, P41800); Mitochondrial distribution and morphology protein 10 (MDM10, P18409); Mitochondrial distribution and morphology protein 12 (MDM12, Q92328); Cardiolipin synthase (CMP-forming) (CRD1, Q07560); lipase Cldp1 (CENPK1137D_3078, N1P9W4); transacylase Taz1p (CENPK1137D_1833, N1NWI7)

## Metabolites
(2E)-Hexadecenoyl-CoA; 1-MLCL(0:0/16:0/16:0/16:0); 1-palmitoylglycerol 3-phosphate; 2-MLCL(16:0/16:0/16:0/0:0); CDP-DG(14:1(11Z)/15:1(11Z)); CDP-DG(16:1(11Z)/23:1(11Z)); CL(14:1(11Z)/15:1(11Z)/16:1(11Z)/23:1(11Z)); Coenzyme A; Cytidine monophosphate; Cytidine triphosphate; Glycerol 3-phosphate; Glycerone phosphate; Hydrogen Ion; NADP; NADPH; PA(14:1(11Z)/15:1(11Z)); PG(16:0/16:0); PGP(16:0/16:0); Palmityl-CoA; Phosphate; Pyrophosphate; Water

## References
PMID 8196651, PMID 7961476, PMID 15210723, PMID 7476212, PMID 8789261, PMID 9169874, PMID 11544256, PMID 8196765, PMID 24374639, PMID 7608137, PMID 1332308, PMID 8972579, PMID 820316

Pathway: Cardiolipin Biosynthesis CL(14:1(11Z)/15:1(11Z)/16:1(11Z)/23:1(11Z)) (SMP0008985, PW009843)